Pathway: D-Amino acid metabolism - Cupriavidus sp. Agwp_2
KEGG pathway cupa00470
Organism: Cupriavidus sp. Agwp_2 (Prokaryotes > Bacteria > Betaproteobacteria > Cupriavidus)
Projected from a reference pathway through KEGG orthologs, so not all of it need apply to this organism.
Class: Metabolism > Metabolism of other amino acids

## Reactions
- 2,5-Dioxopentanoate => 2-Oxoglutarate. 2,5-Dioxopentanoate + NADP+ + H2O <=> 2-Oxoglutarate + NADPH + H+ (R00264, EC 1.2.1.26). Catalysed by 2,5-dioxopentanoate dehydrogenase: LPA45_25280, LPA45_25630.
- D-Ornithine <=> 5-Amino-2-oxopentanoic acid. D-Ornithine + 2-Oxo acid <=> 5-Amino-2-oxopentanoic acid + D-Amino acid (R02459, EC 2.6.1.21). Catalysed by D-alanine transaminase: LPA45_11585.
- D-Arginine <=> 5-Guanidino-2-oxopentanoate. D-Arginine + 2-Oxo acid <=> 5-Guanidino-2-oxopentanoate + D-Amino acid (R02924, EC 2.6.1.21). Catalysed by D-alanine transaminase: LPA45_11585.
- L-Alanine <=> D-Alanine (R00401, EC 5.1.1.1). Catalysed by alanine racemase: alr (LPA45_09355).
- D-Alanine <=> Pyruvate. D-Alanine + 2-Oxoglutarate <=> Pyruvate + D-Glutamate (R01148, EC 2.6.1.21). Catalysed by D-alanine transaminase: LPA45_11585.
- D-Alanine => D-Alanyl-D-alanine. ATP + 2 D-Alanine <=> ADP + Orthophosphate + D-Alanyl-D-alanine (R01150, EC 6.3.2.4). Catalysed by D-alanine-D-alanine ligase: LPA45_15280.
- D-Alanine <=> Pyruvate. D-Amino acid + Pyruvate <=> 2-Oxo acid + D-Alanine (R01344, EC 2.6.1.21). Catalysed by D-alanine transaminase: LPA45_11585.
- D-Glutamine => D-Glutamate. D-Glutamine + H2O <=> D-Glutamate + Ammonia (R01579, EC 3.5.1.38). Catalysed by glutamin-(asparagin-)ase: LPA45_08715.
- D-Glutamate => UDP-N-acetylmuramoyl-L-alanyl-D-glutamate. ATP + UDP-N-acetylmuramoyl-L-alanine + D-Glutamate <=> ADP + Orthophosphate + UDP-N-acetylmuramoyl-L-alanyl-D-glutamate (R02783, EC 6.3.2.9). Catalysed by UDP-N-acetylmuramoylalanine--D-glutamate ligase: murD (LPA45_15300).
- L-Glutamate <=> D-Glutamate (R00260, EC 5.1.1.3). Catalysed by glutamate racemase: murI (LPA45_11635).
- D-Serine <=> Pyruvate. D-Serine <=> Pyruvate + Ammonia (R00221, EC 4.3.1.18). Catalysed by D-serine dehydratase: LPA45_15055.
- D-Phenylalanine => Phenylpyruvate. D-Phenylalanine + H2O + Quinone <=> Phenylpyruvate + Ammonia + Hydroquinone (R01374, EC 1.4.5.1). Catalysed by D-amino-acid dehydrogenase: LPA45_03780, LPA45_03995, LPA45_06750, LPA45_24790.
- D-Phenylalanine <=> Phenylpyruvate. D-Phenylalanine + 2-Oxoglutarate <=> Phenylpyruvate + D-Glutamate (R01582, EC 2.6.1.21). Catalysed by D-alanine transaminase: LPA45_11585.
- LL-2,6-Diaminoheptanedioate <=> meso-2,6-Diaminoheptanedioate (R02735, EC 5.1.1.7). Catalysed by diaminopimelate epimerase: dapF (LPA45_00920).
- meso-2,6-Diaminoheptanedioate => L-Lysine. meso-2,6-Diaminoheptanedioate <=> L-Lysine + CO2 (R00451, EC 4.1.1.20). Catalysed by diaminopimelate decarboxylase: lysA (LPA45_16250).
- D-Lysine => 6-Amino-2-oxohexanoate. D-Lysine + 2-Oxo acid <=> 6-Amino-2-oxohexanoate + D-Amino acid (R02851, EC 2.6.1.21). Catalysed by D-alanine transaminase: LPA45_11585.
